One subsystem of Achromobacter xylosoxidans GCA_014353695.1 (cristalzucsd/Achromobacter_xylosoxidans), a genome-scale metabolic model of Achromobacter xylosoxidans: 3 reactions and 6 genes.
The model file names no subsystems; reactions are grouped by the subsystem or pathway that their identifiers have in BiGG, VMH, KEGG or MetaCyc, so a group may be only a fragment of its pathway.

- ATP + Bicarbonate + 3-Methylbut-2-enoyl-CoA -> H+ + ADP + Phosphate + 3-Methylglutaconyl-CoA in the cytoplasm. Methylcrotonoyl-CoA carboxylase (EC 6.4.1.4), encoded by G_MBD0871376__46__1 [MBD0871376.1] and G_MBD0871377__46__1 [MBD0871377.1].
- H2O + 3-Methylglutaconyl-CoA <-> Hydroxymethylglutaryl CoA in the cytoplasm. Methylglutaconyl-CoA hydratase (EC 4.2.1.18), encoded by G_MBD0872750__46__1 [MBD0872750.1].
- NAD+ + 4-Methyl-2-oxopentanoate + CoA <-> NADH + CO2 + Isovaleryl-CoA in the cytoplasm. 2-oxoisovalerate dehydrogenase (acylating; 4-methyl-2-oxopentaoate) (EC 1.2.1, 1.2.1.25), encoded by G_MBD0870314__46__1 [MBD0870314.1] and G_MBD0872292__46__1 [MBD0872292.1] and G_MBD0870313__46__1 [MBD0870313.1] and G_MBD0870314__46__1 [MBD0870314.1].

Subsystem: Valine, leucine and isoleucine degradation